One subsystem of Genome-scale model of Yarrowia lipolytica W29 (yhong075-sketch/iyali26_gem), a genome-scale metabolic model of Yarrowia lipolytica: 11 reactions and 15 genes.

- D-ribulose 5-phosphate → formate + 2-hydroxy-3-oxobutyl phosphate in the cytoplasm. 3,4-dihydroxy-2-butanone-4-phosphate synthase (EC 4.1.99.12), encoded by YALI1_B12042g.
- 2-hydroxy-3-oxobutyl phosphate + 5-amino-6-(D-ribitylamino)uracil → 2 H2O + phosphate + 6,7-dimethyl-8-(1-D-ribityl)lumazine in the cytoplasm. riboflavin synthase (EC 2.5.1.78), encoded by YALI1_A12284g.
- 2 6,7-dimethyl-8-(1-D-ribityl)lumazine → riboflavin + 5-amino-6-(D-ribitylamino)uracil in the cytoplasm. riboflavin synthase (EC 2.5.1.9), encoded by YALI1_C01520g.
- ATP + riboflavin → ADP + FMN in the cytoplasm. riboflavin kinase (EC 2.7.1.26), encoded by COBRAProtein603.
- ATP + FMN → diphosphate + FAD in the cytoplasm. FMN adenylyltransferase (EC 2.7.7.2), encoded by YALI1_D33889g.
- FMN + H2O → phosphate + riboflavin in the extracellular. acid phosphatase (secreted) (EC 3.1.3.2), encoded by YALI1_C09285g or (YALI1_A12688g and COBRAProtein92 and YALI1_E38701g and COBRAProtein94 and YALI1_F30289g and YALI1_F33143g).
- 3 H2O + GTP → 2 H+_p+1 + formate + 2,5-diamino-4-hydroxy-6-(5-phosphoribosylamino)pyrimidine + diphosphate in the cytoplasm. GTP cyclohydrolase II (EC 3.5.4.25), encoded by YALI1_E02885g.
- 3 H+_p+1 + 2,5-diamino-4-hydroxy-6-(5-phosphoribosylamino)pyrimidine + NADPH → 2,5-diamino-6-(5-phosphono)ribitylamino-4(3H)-pyrimidinone + NADP(+)_C21H28N7O17P3 in the cytoplasm. 2,5-diamino-6-ribosylamino-4(3H)-pyrimidinone 5'-phosphate reductase (NADPH) (EC 1.1.1.302), encoded by YALI1_D08339g.
- H2O + 2,5-diamino-6-(5-phosphono)ribitylamino-4(3H)-pyrimidinone → 2 H+_p+1 + 5-amino-6-(5-phosphoribitylamino)uracil + ammonium in the cytoplasm. 2,5-diamino-6-ribitylamino-4(3H)-pyrimidinone 5'-phosphate deaminase (EC 3.5.4.-, 5.4.99.28), encoded by YALI1_F16069g.
- ATP + riboflavin → ADP + FMN in the mitochondria. riboflavin kinase (EC 2.7.1.26), encoded by COBRAProtein603.
- ATP + FMN → diphosphate + FAD in the mitochondria. FMN adenylyltransferase (EC 2.7.7.2), no gene assigned.

Subsystem: Riboflavin metabolism